# Metabolic pathways - Thauera humireducens Piv1 (part 2 of 8)
KEGG pathway thau01100
Organism: Thauera humireducens Piv1 (Prokaryotes > Bacteria > Betaproteobacteria > Thauera)
The steps and any description are KEGG's general ones. This genome's genes are matched to them by orthology.

Valine/isoleucine biosynthesis, pyruvate => valine / 2-oxobutanoate => isoleucine (module M00019, complete in this genome):
Step 1: Pyruvate <=> (S)-2-Acetolactate. (S)-2-Acetolactate + CO2 <=> 2 Pyruvate (R00226, EC 2.2.1.6). Catalysed by acetolactate synthase I/II/III large subunit: ilvB (C4PIVTH_0189), ilvI (C4PIVTH_2506); acetolactate synthase I/III small subunit: ilvN (C4PIVTH_0188), ilvH (C4PIVTH_2505).
Step 2: (S)-2-Acetolactate <=> 3-Hydroxy-3-methyl-2-oxobutanoic acid (R05071, EC 1.1.1.86). Catalysed by ketol-acid reductoisomerase: ilvC (C4PIVTH_2504).
Step 3: 3-Hydroxy-3-methyl-2-oxobutanoic acid => (R)-2,3-Dihydroxy-3-methylbutanoate. (R)-2,3-Dihydroxy-3-methylbutanoate + NADP+ <=> 3-Hydroxy-3-methyl-2-oxobutanoic acid + NADPH + H+ (R04440, EC 1.1.1.86). Catalysed by ketol-acid reductoisomerase: ilvC.
- Alternative to steps 2-3: (S)-2-Acetolactate => (R)-2,3-Dihydroxy-3-methylbutanoate. (R)-2,3-Dihydroxy-3-methylbutanoate + NADP+ <=> (S)-2-Acetolactate + NADPH + H+ (R04439, EC 1.1.1.86). Catalysed by ketol-acid reductoisomerase: ilvC.
Step 4: (R)-2,3-Dihydroxy-3-methylbutanoate <=> 3-Methyl-2-oxobutanoic acid. (R)-2,3-Dihydroxy-3-methylbutanoate <=> 3-Methyl-2-oxobutanoic acid + H2O (R04441, EC 4.2.1.9). Catalysed by dihydroxy-acid dehydratase: ilvD (C4PIVTH_1925).
Step 5: 3-Methyl-2-oxobutanoic acid <=> L-Valine. L-Valine + 2-Oxoglutarate <=> 3-Methyl-2-oxobutanoic acid + L-Glutamate (R01214, EC 2.6.1.42). Catalysed by branched-chain amino acid aminotransferase: ilvE (C4PIVTH_0356).
Step 6: New starting compound: 2-Oxobutanoate <=> (S)-2-Aceto-2-hydroxybutanoate. Pyruvate + 2-Oxobutanoate <=> (S)-2-Aceto-2-hydroxybutanoate + CO2 (R08648, EC 2.2.1.6). Catalysed by acetolactate synthase I/II/III large subunit: ilvB, ilvI; acetolactate synthase I/III small subunit: ilvN, ilvH.
Step 7: (S)-2-Aceto-2-hydroxybutanoate <=> (R)-3-Hydroxy-3-methyl-2-oxopentanoate (R05069, EC 1.1.1.86). Catalysed by ketol-acid reductoisomerase: ilvC.
Step 8: (R)-3-Hydroxy-3-methyl-2-oxopentanoate => (R)-2,3-Dihydroxy-3-methylpentanoate. (R)-2,3-Dihydroxy-3-methylpentanoate + NADP+ <=> (R)-3-Hydroxy-3-methyl-2-oxopentanoate + NADPH + H+ (R05068, EC 1.1.1.86). Catalysed by ketol-acid reductoisomerase: ilvC.
Step 9: (R)-2,3-Dihydroxy-3-methylpentanoate <=> (S)-3-Methyl-2-oxopentanoic acid. (R)-2,3-Dihydroxy-3-methylpentanoate <=> (S)-3-Methyl-2-oxopentanoic acid + H2O (R05070, EC 4.2.1.9). Catalysed by dihydroxy-acid dehydratase: ilvD.
Step 10: (S)-3-Methyl-2-oxopentanoic acid <=> L-Isoleucine. L-Isoleucine + 2-Oxoglutarate <=> (S)-3-Methyl-2-oxopentanoic acid + L-Glutamate (R02199, EC 2.6.1.42). Catalysed by branched-chain amino acid aminotransferase: ilvE.

Heme biosynthesis, plants and bacteria, glutamate => heme (module M00121, complete in this genome):
Step 1: L-Glutamate <=> L-Glutamyl-tRNA(Glu). tRNA(Glu) + L-Glutamate + ATP <=> L-Glutamyl-tRNA(Glu) + Diphosphate + AMP (R05578, EC 6.1.1.17). Catalysed by glutamyl-tRNA synthetase: gltX (C4PIVTH_3276).
Step 2: L-Glutamyl-tRNA(Glu) <=> (S)-4-Amino-5-oxopentanoate. L-Glutamyl-tRNA(Glu) + NADPH + H+ <=> (S)-4-Amino-5-oxopentanoate + tRNA(Glu) + NADP+ (R04109, EC 1.2.1.70). Catalysed by glutamyl-tRNA reductase: hemA (C4PIVTH_2279).
Step 3: (S)-4-Amino-5-oxopentanoate <=> 5-Aminolevulinate. 5-Aminolevulinate <=> (S)-4-Amino-5-oxopentanoate (R02272, EC 5.4.3.8). Catalysed by glutamate-1-semialdehyde 2,1-aminomutase: hemL (C4PIVTH_1785).
Step 4: 5-Aminolevulinate <=> Porphobilinogen. 2 5-Aminolevulinate <=> Porphobilinogen + 2 H2O (R00036, EC 4.2.1.24). Catalysed by porphobilinogen synthase: hemB (C4PIVTH_2406).
Step 5: Porphobilinogen <=> Hydroxymethylbilane. 4 Porphobilinogen + H2O <=> Hydroxymethylbilane + 4 Ammonia (R00084, EC 2.5.1.61). Catalysed by hydroxymethylbilane synthase: hemC (C4PIVTH_2297).
Step 6: Hydroxymethylbilane <=> Uroporphyrinogen III. Hydroxymethylbilane <=> Uroporphyrinogen III + H2O (R03165, EC 4.2.1.75). Catalysed by uroporphyrinogen-III synthase: C4PIVTH_2298.
Step 7: Uroporphyrinogen III <=> Coproporphyrinogen III. Uroporphyrinogen III <=> Coproporphyrinogen III + 4 CO2 (R03197, EC 4.1.1.37). Catalysed by uroporphyrinogen decarboxylase: hemE (C4PIVTH_1261).
Step 8: Coproporphyrinogen III <=> Protoporphyrinogen IX. Coproporphyrinogen III + Oxygen <=> Protoporphyrinogen IX + 2 CO2 + 2 H2O (R03220, EC 1.3.3.3). Catalysed by coproporphyrinogen III oxidase: hemF (C4PIVTH_2301). Alternatively: Coproporphyrinogen III + 2 S-Adenosyl-L-methionine <=> Protoporphyrinogen IX + 2 CO2 + 2 L-Methionine + 2 5'-Deoxyadenosine (R06895, EC 1.3.98.3). Catalysed by oxygen-independent coproporphyrinogen III oxidase: hemN (C4PIVTH_0262).
Step 9: Protoporphyrinogen IX <=> Protoporphyrin. Protoporphyrinogen IX + 3 Acceptor <=> Protoporphyrin + 3 Reduced acceptor (R12605, EC 1.3.99.-). Catalysed by protoporphyrinogen IX oxidase: C4PIVTH_1732.
Step 10: Protoporphyrin <=> Heme. Protoporphyrin + Fe2+ <=> Heme + 2 H+ (R00310, EC 4.98.1.1). Catalysed by protoporphyrin/coproporphyrin ferrochelatase: hemH (C4PIVTH_2842).

Histidine biosynthesis, PRPP => histidine (module M00026, complete in this genome):
Step 1: 5-Phospho-alpha-D-ribose 1-diphosphate <=> 1-(5-Phospho-D-ribosyl)-ATP. 1-(5-Phospho-D-ribosyl)-ATP + Diphosphate <=> ATP + 5-Phospho-alpha-D-ribose 1-diphosphate (R01071, EC 2.4.2.17). Catalysed by ATP phosphoribosyltransferase: hisG (C4PIVTH_0599); ATP phosphoribosyltransferase regulatory subunit: hisZ (C4PIVTH_0428).
Step 2: 1-(5-Phospho-D-ribosyl)-ATP <=> Phosphoribosyl-AMP. 1-(5-Phospho-D-ribosyl)-ATP + H2O <=> Phosphoribosyl-AMP + Diphosphate (R04035, EC 3.6.1.31). Catalysed by phosphoribosyl-ATP pyrophosphohydrolase: hisE (C4PIVTH_0591).
Step 3: Phosphoribosyl-AMP <=> 5-(5-Phospho-D-ribosylaminoformimino)-1-(5-phosphoribosyl)-imidazole-4-carboxamide. Phosphoribosyl-AMP + H2O <=> 5-(5-Phospho-D-ribosylaminoformimino)-1-(5-phosphoribosyl)-imidazole-4-carboxamide (R04037, EC 3.5.4.19). Catalysed by phosphoribosyl-AMP cyclohydrolase: hisI (C4PIVTH_0592).
Step 4: 5-(5-Phospho-D-ribosylaminoformimino)-1-(5-phosphoribosyl)-imidazole-4-carboxamide <=> N-(5'-Phospho-D-1'-ribulosylformimino)-5-amino-1-(5''-phospho-D-ribosyl)-4-imidazolecarboxamide (R04640, EC 5.3.1.16). Catalysed by phosphoribosylformimino-5-aminoimidazole carboxamide ribotide isomerase: hisA (C4PIVTH_0594), C4PIVTH_3709.
Step 5: N-(5'-Phospho-D-1'-ribulosylformimino)-5-amino-1-(5''-phospho-D-ribosyl)-4-imidazolecarboxamide <=> D-erythro-1-(Imidazol-4-yl)glycerol 3-phosphate. N-(5'-Phospho-D-1'-ribulosylformimino)-5-amino-1-(5''-phospho-D-ribosyl)-4-imidazolecarboxamide + L-Glutamine <=> D-erythro-1-(Imidazol-4-yl)glycerol 3-phosphate + 1-(5'-Phosphoribosyl)-5-amino-4-imidazolecarboxamide + L-Glutamate (R04558, EC 4.3.2.10). Catalysed by imidazole glycerol-phosphate synthase subunit HisF: hisF (C4PIVTH_0593); imidazole glycerol-phosphate synthase subunit HisH: hisH (C4PIVTH_0595).
Step 6: D-erythro-1-(Imidazol-4-yl)glycerol 3-phosphate <=> 3-(Imidazol-4-yl)-2-oxopropyl phosphate. D-erythro-1-(Imidazol-4-yl)glycerol 3-phosphate <=> 3-(Imidazol-4-yl)-2-oxopropyl phosphate + H2O (R03457, EC 4.2.1.19). Catalysed by imidazoleglycerol-phosphate dehydratase: hisB (C4PIVTH_0596).
Step 7: 3-(Imidazol-4-yl)-2-oxopropyl phosphate <=> L-Histidinol phosphate. L-Histidinol phosphate + 2-Oxoglutarate <=> 3-(Imidazol-4-yl)-2-oxopropyl phosphate + L-Glutamate (R03243, EC 2.6.1.9). Catalysed by histidinol-phosphate aminotransferase: hisC (C4PIVTH_0156), hisC (C4PIVTH_0597).
Step 8: L-Histidinol phosphate <=> L-Histidinol. L-Histidinol phosphate + H2O <=> L-Histidinol + Orthophosphate (R03013, EC 3.1.3.15). Catalysed by histidinol-phosphatase: C4PIVTH_2519.
Step 9: L-Histidinol <=> L-Histidinal. L-Histidinol + NAD+ <=> L-Histidinal + NADH + H+ (R03012, EC 1.1.1.23). Catalysed by histidinol dehydrogenase: hisD (C4PIVTH_0598).
Step 10: L-Histidinal <=> L-Histidine. L-Histidinal + H2O + NAD+ <=> L-Histidine + NADH + H+ (R01163, EC 1.1.1.23). Catalysed by histidinol dehydrogenase: hisD.

Glycolysis (Embden-Meyerhof pathway), glucose => pyruvate (module M00001, complete in this genome):
Step 1: alpha-D-Glucose <=> alpha-D-Glucose 6-phosphate. ATP + alpha-D-Glucose <=> ADP + alpha-D-Glucose 6-phosphate (R01786, EC 2.7.1.2). Catalysed by glucokinase: glk (C4PIVTH_3571).
Step 2: alpha-D-Glucose 6-phosphate <=> D-Fructose 6-phosphate (R13199, EC 5.3.1.9). Catalysed by glucose-6-phosphate isomerase: pgi (C4PIVTH_3570).
Step 3: D-Fructose 6-phosphate <=> D-Fructose 1,6-bisphosphate. ATP + D-Fructose 6-phosphate <=> ADP + D-Fructose 1,6-bisphosphate (R00756, EC 2.7.1.11). Catalysed by ATP-dependent phosphofructokinase / diphosphate-dependent phosphofructokinase: pfp (C4PIVTH_4080).
Step 4: D-Fructose 1,6-bisphosphate <=> Glycerone phosphate + D-Glyceraldehyde 3-phosphate. Reaction R01068 (cbbAP, cbbA), as in step 5 of module M00165.
Step 5: Glycerone phosphate <=> D-Glyceraldehyde 3-phosphate. Reaction R01015 (tpiA), as in step 4 of module M00165.
Step 6: D-Glyceraldehyde 3-phosphate <=> 3-Phospho-D-glyceroyl phosphate. Reaction R01061 (epd), as in step 3 of module M00165.
Step 7: 3-Phospho-D-glyceroyl phosphate <=> 3-Phospho-D-glycerate. Reaction R01512 (pgk), as in step 2 of module M00165.
Step 8: 3-Phospho-D-glycerate <=> 2-Phospho-D-glycerate. 2-Phospho-D-glycerate <=> 3-Phospho-D-glycerate (R01518, EC 5.4.2.11, 5.4.2.12). Catalysed by 2,3-bisphosphoglycerate-independent phosphoglycerate mutase: gpmI (C4PIVTH_1296); 2,3-bisphosphoglycerate-dependent phosphoglycerate mutase: C4PIVTH_2429.
Step 9: 2-Phospho-D-glycerate <=> Phosphoenolpyruvate. 2-Phospho-D-glycerate <=> Phosphoenolpyruvate + H2O (R00658, EC 4.2.1.11). Catalysed by enolase 1/2/3: eno (C4PIVTH_4051).
Step 10: Phosphoenolpyruvate <=> Pyruvate. ATP + Pyruvate <=> ADP + Phosphoenolpyruvate (R00200, EC 2.7.1.40). Catalysed by pyruvate kinase: pykA (C4PIVTH_2384), pyk (C4PIVTH_4218).

Lysine biosynthesis, succinyl-DAP pathway, aspartate => lysine (module M00016, complete in this genome):
Step 1: L-Aspartate <=> 4-Phospho-L-aspartate. ATP + L-Aspartate <=> ADP + 4-Phospho-L-aspartate (R00480, EC 2.7.2.4). Catalysed by aspartate kinase: ask (C4PIVTH_1073).
Step 2: 4-Phospho-L-aspartate <=> L-Aspartate 4-semialdehyde. L-Aspartate 4-semialdehyde + Orthophosphate + NADP+ <=> 4-Phospho-L-aspartate + NADPH + H+ (R02291, EC 1.2.1.11). Catalysed by aspartate-semialdehyde dehydrogenase: asd (C4PIVTH_0180).
Step 3: L-Aspartate 4-semialdehyde <=> (2S,4S)-4-Hydroxy-2,3,4,5-tetrahydrodipicolinate. L-Aspartate 4-semialdehyde + Pyruvate <=> (2S,4S)-4-Hydroxy-2,3,4,5-tetrahydrodipicolinate + H2O (R10147, EC 4.3.3.7). Catalysed by 4-hydroxy-tetrahydrodipicolinate synthase: dapA (C4PIVTH_0123).
Step 4: (2S,4S)-4-Hydroxy-2,3,4,5-tetrahydrodipicolinate <=> 2,3,4,5-Tetrahydrodipicolinate. 2,3,4,5-Tetrahydrodipicolinate + NAD+ + H2O <=> (2S,4S)-4-Hydroxy-2,3,4,5-tetrahydrodipicolinate + NADH + H+ (R04198, EC 1.17.1.8). Catalysed by 4-hydroxy-tetrahydrodipicolinate reductase: dapB (C4PIVTH_2848). Alternatively: 2,3,4,5-Tetrahydrodipicolinate + NADP+ + H2O <=> (2S,4S)-4-Hydroxy-2,3,4,5-tetrahydrodipicolinate + NADPH + H+ (R04199, EC 1.17.1.8). Catalysed by 4-hydroxy-tetrahydrodipicolinate reductase: dapB.
Step 5: 2,3,4,5-Tetrahydrodipicolinate <=> N-Succinyl-2-L-amino-6-oxoheptanedioate. Succinyl-CoA + 2,3,4,5-Tetrahydrodipicolinate + H2O <=> CoA + N-Succinyl-2-L-amino-6-oxoheptanedioate (R04365, EC 2.3.1.117). Catalysed by 2,3,4,5-tetrahydropyridine-2,6-dicarboxylate N-succinyltransferase: dapD (C4PIVTH_3761).
Step 6: N-Succinyl-2-L-amino-6-oxoheptanedioate <=> N-Succinyl-LL-2,6-diaminoheptanedioate. N-Succinyl-LL-2,6-diaminoheptanedioate + 2-Oxoglutarate <=> N-Succinyl-2-L-amino-6-oxoheptanedioate + L-Glutamate (R04475, EC 2.6.1.17). Catalysed by acetylornithine/N-succinyldiaminopimelate aminotransferase: argD (C4PIVTH_3428); N-succinyldiaminopimelate aminotransferase: C4PIVTH_3760.
Step 7: N-Succinyl-LL-2,6-diaminoheptanedioate <=> LL-2,6-Diaminoheptanedioate. N-Succinyl-LL-2,6-diaminoheptanedioate + H2O <=> Succinate + LL-2,6-Diaminoheptanedioate (R02734, EC 3.5.1.18). Catalysed by succinyl-diaminopimelate desuccinylase: dapE (C4PIVTH_3763).
Step 8: LL-2,6-Diaminoheptanedioate <=> meso-2,6-Diaminoheptanedioate (R02735, EC 5.1.1.7). Catalysed by diaminopimelate epimerase: dapF (C4PIVTH_1558).
Step 9: meso-2,6-Diaminoheptanedioate <=> L-Lysine. meso-2,6-Diaminoheptanedioate <=> L-Lysine + CO2 (R00451, EC 4.1.1.20). Catalysed by diaminopimelate decarboxylase: lysA (C4PIVTH_0725), C4PIVTH_2092.

Cobalamin biosynthesis, cobyrinate a,c-diamide => cobalamin (module M00122, complete in this genome):
Step 1: Cob(II)yrinate a,c diamide <=> Adenosyl cobyrinate a,c diamide. 2 ATP + 2 Cob(II)yrinate a,c diamide + [Reduced NADPH---hemoprotein reductase] <=> 2 Triphosphate + 2 Adenosyl cobyrinate a,c diamide + [Oxidized NADPH---hemoprotein reductase] (R12184, EC 2.5.1.17). Catalysed by cob(I)alamin adenosyltransferase: cobO (C4PIVTH_0363), cobO (C4PIVTH_3509); cob(I)alamin adenosyltransferase: cobO (C4PIVTH_1709).
Step 2: Adenosyl cobyrinate a,c diamide <=> Adenosyl cobyrinate hexaamide. Adenosyl cobyrinate a,c diamide + 4 L-Glutamine + 4 ATP + 4 H2O <=> Adenosyl cobyrinate hexaamide + 4 L-Glutamate + 4 Orthophosphate + 4 ADP (R05225, EC 6.3.5.10). Catalysed by adenosylcobyric acid synthase: cobQ (C4PIVTH_1724).
Step 3: Adenosyl cobyrinate hexaamide <=> Adenosyl cobinamide. ATP + Adenosyl cobyrinate hexaamide + (R)-1-Aminopropan-2-ol <=> ADP + Orthophosphate + Adenosyl cobinamide (R07302, EC 6.3.1.10). Catalysed by cobalamin biosynthesis protein CobC: cobC (C4PIVTH_1722); adenosylcobinamide-phosphate synthase: cobD (C4PIVTH_1723), cobD (C4PIVTH_3453).
Step 4: Adenosyl cobinamide <=> Adenosyl cobinamide phosphate. Adenosyl cobinamide + ATP <=> Adenosyl cobinamide phosphate + ADP (R05221, EC 2.7.1.156). Catalysed by adenosylcobinamide kinase / adenosylcobinamide-phosphate guanylyltransferase: cobU (C4PIVTH_1703). Alternatively: Adenosyl cobinamide + GTP <=> Adenosyl cobinamide phosphate + GDP (R06558, EC 2.7.1.156). Catalysed by adenosylcobinamide kinase / adenosylcobinamide-phosphate guanylyltransferase: cobU.
- Alternative to steps 3-4: Adenosyl cobyrinate hexaamide <=> Adenosyl cobinamide phosphate. Adenosyl cobyrinate hexaamide + D-1-Aminopropan-2-ol O-phosphate + ATP <=> Adenosyl cobinamide phosphate + ADP + Orthophosphate (R06529, EC 6.3.1.10). Catalysed by cobalamin biosynthesis protein CobC: cobC; adenosylcobinamide-phosphate synthase: cobD.
Step 5: Adenosyl cobinamide phosphate <=> Adenosine-GDP-cobinamide. Adenosyl cobinamide phosphate + GTP <=> Adenosine-GDP-cobinamide + Diphosphate (R05222, EC 2.7.7.62). Catalysed by adenosylcobinamide kinase / adenosylcobinamide-phosphate guanylyltransferase: cobU.
Step 6: New starting compound: Dimethylbenzimidazole <=> N1-(5-Phospho-alpha-D-ribosyl)-5,6-dimethylbenzimidazole. Nicotinate D-ribonucleotide + Dimethylbenzimidazole <=> Nicotinate + N1-(5-Phospho-alpha-D-ribosyl)-5,6-dimethylbenzimidazole + H+ (R04148, EC 2.4.2.21). Catalysed by nicotinate-nucleotide--dimethylbenzimidazole phosphoribosyltransferase: cobT (C4PIVTH_1702).
Step 7: N1-(5-Phospho-alpha-D-ribosyl)-5,6-dimethylbenzimidazole <=> alpha-Ribazole. N1-(5-Phospho-alpha-D-ribosyl)-5,6-dimethylbenzimidazole + H2O <=> alpha-Ribazole + Orthophosphate (R04594, EC 3.1.3.73). Catalysed by alpha-ribazole phosphatase: C4PIVTH_1700.
Step 8: Adenosine-GDP-cobinamide + alpha-Ribazole <=> Cobamide coenzyme. Cobamide coenzyme + GMP <=> Adenosine-GDP-cobinamide + alpha-Ribazole (R05223, EC 2.7.8.26). Catalysed by adenosylcobinamide-GDP ribazoletransferase: cobS (C4PIVTH_1701).

Gluconeogenesis, oxaloacetate => fructose-6P (module M00003, complete in this genome):
Step 1: Oxaloacetate <=> Phosphoenolpyruvate. GTP + Oxaloacetate <=> GDP + Phosphoenolpyruvate + CO2 (R00431, EC 4.1.1.32). Catalysed by phosphoenolpyruvate carboxykinase (GTP): pckG (C4PIVTH_2104). Alternatively: ITP + Oxaloacetate <=> IDP + Phosphoenolpyruvate + CO2 (R00726, EC 4.1.1.32). Catalysed by phosphoenolpyruvate carboxykinase (GTP): pckG.
Step 2: Phosphoenolpyruvate <=> 2-Phospho-D-glycerate. Reaction R00658 (eno), as in step 9 of module M00001.
Step 3: 2-Phospho-D-glycerate <=> 3-Phospho-D-glycerate. Reaction R01518 (gpmI, C4PIVTH_2429), as in step 8 of module M00001.
Step 4: 3-Phospho-D-glycerate <=> 3-Phospho-D-glyceroyl phosphate. Reaction R01512 (pgk), as in step 2 of module M00165.
Step 5: 3-Phospho-D-glyceroyl phosphate <=> D-Glyceraldehyde 3-phosphate. Reaction R01061 (epd), as in step 3 of module M00165.
Step 6: D-Glyceraldehyde 3-phosphate <=> Glycerone phosphate. Reaction R01015 (tpiA), as in step 4 of module M00165.
Step 7: Glycerone phosphate + D-Glyceraldehyde 3-phosphate <=> D-Fructose 1,6-bisphosphate. Reaction R01068 (cbbAP, cbbA), as in step 5 of module M00165.
Step 8: D-Fructose 1,6-bisphosphate <=> D-Fructose 6-phosphate. Reaction R00762 (fbp), as in step 6 of module M00165.

Ubiquinone biosynthesis, prokaryotes, chorismate (+ polyprenyl-PP) => ubiquinol (module M00117, complete in this genome):
Step 1: Chorismate <=> 4-Hydroxybenzoate. 4-Hydroxybenzoate + Pyruvate <=> Chorismate (R01302, EC 4.1.3.40). Catalysed by chorismate lyase: ubiC (C4PIVTH_0732).
Step 2: 4-Hydroxybenzoate + all-trans-Polyprenyl diphosphate <=> 4-Hydroxy-3-polyprenylbenzoate. all-trans-Polyprenyl diphosphate + 4-Hydroxybenzoate <=> 4-Hydroxy-3-polyprenylbenzoate + Diphosphate (R05000, EC 2.5.1.39). Catalysed by 4-hydroxybenzoate polyprenyltransferase: ubiA (C4PIVTH_0731).
Step 3: 4-Hydroxy-3-polyprenylbenzoate <=> 2-Polyprenylphenol. 2-Polyprenylphenol + CO2 <=> 4-Hydroxy-3-polyprenylbenzoate (R04985, EC 4.1.1.98). Catalysed by 4-hydroxy-3-polyprenylbenzoate decarboxylase: ubiD (C4PIVTH_0729); flavin prenyltransferase: ubiX (C4PIVTH_1502).
Step 4: 2-Polyprenylphenol <=> 2-Polyprenyl-6-hydroxyphenol. 2-Polyprenylphenol + NADPH + H+ + Oxygen <=> 2-Polyprenyl-6-hydroxyphenol + NADP+ + H2O (R08768, EC 1.14.13.240). Catalysed by 2-polyprenylphenol 6-hydroxylase: C4PIVTH_1815.
Step 5: 2-Polyprenyl-6-hydroxyphenol <=> 2-Polyprenyl-6-methoxyphenol. 2-Polyprenyl-6-hydroxyphenol + S-Adenosyl-L-methionine <=> 2-Polyprenyl-6-methoxyphenol + S-Adenosyl-L-homocysteine (R08769, EC 2.1.1.222). Catalysed by 2-polyprenyl-6-hydroxyphenyl methylase / 3-demethylubiquinone-9 3-methyltransferase: ubiG (C4PIVTH_2838).
Step 6: 2-Polyprenyl-6-methoxyphenol <=> 2-Methoxy-6-all-trans-polyprenyl-1,4-benzoquinol. 2-Polyprenyl-6-methoxyphenol + Oxygen <=> 2-Methoxy-6-all-trans-polyprenyl-1,4-benzoquinol + H2O (R12658, EC 1.14.13.-). Catalysed by 2-octaprenyl-6-methoxyphenol hydroxylase: C4PIVTH_2310.
Step 7: 2-Methoxy-6-all-trans-polyprenyl-1,4-benzoquinol <=> 5-Methoxy-2-methyl-3-(all-trans-polyprenyl)benzene-1,4-diol. S-Adenosyl-L-methionine + 2-Methoxy-6-all-trans-polyprenyl-1,4-benzoquinol <=> S-Adenosyl-L-homocysteine + 5-Methoxy-2-methyl-3-(all-trans-polyprenyl)benzene-1,4-diol (R09737, EC 2.1.1.201). Catalysed by demethylmenaquinone methyltransferase / 2-methoxy-6-polyprenyl-1,4-benzoquinol methylase: ubiE (C4PIVTH_1415).
Step 8: 5-Methoxy-2-methyl-3-(all-trans-polyprenyl)benzene-1,4-diol <=> 3-Demethylubiquinol. 5-Methoxy-2-methyl-3-(all-trans-polyprenyl)benzene-1,4-diol + Reduced acceptor + Oxygen <=> 3-Demethylubiquinol + Acceptor + H2O (R12067, EC 1.14.99.60). Catalysed by 3-demethoxyubiquinol 3-hydroxylase: coq (C4PIVTH_0334).
Step 9: 3-Demethylubiquinol <=> Ubiquinol. S-Adenosyl-L-methionine + 3-Demethylubiquinol <=> S-Adenosyl-L-homocysteine + Ubiquinol (R12657, EC 2.1.1.64). Catalysed by 2-polyprenyl-6-hydroxyphenyl methylase / 3-demethylubiquinone-9 3-methyltransferase: ubiG.

Methionine biosynthesis, aspartate => homoserine => methionine (module M00017, complete in this genome):
Step 1: L-Aspartate <=> 4-Phospho-L-aspartate. Reaction R00480 (ask), as in step 1 of module M00016.
Step 2: 4-Phospho-L-aspartate <=> L-Aspartate 4-semialdehyde. Reaction R02291 (asd), as in step 2 of module M00016.
Step 3: L-Aspartate 4-semialdehyde <=> L-Homoserine. L-Homoserine + NAD+ <=> L-Aspartate 4-semialdehyde + NADH + H+ (R01773, EC 1.1.1.3). Catalysed by homoserine dehydrogenase: hom (C4PIVTH_3887). Alternatively: L-Homoserine + NADP+ <=> L-Aspartate 4-semialdehyde + NADPH + H+ (R01775, EC 1.1.1.3). Catalysed by homoserine dehydrogenase: hom.
Step 4: L-Homoserine <=> O-Succinyl-L-homoserine. Succinyl-CoA + L-Homoserine <=> CoA + O-Succinyl-L-homoserine (R01777, EC 2.3.1.46). Catalysed by homoserine O-acetyltransferase/O-succinyltransferase: metXS (C4PIVTH_1250).
Step 5: O-Succinyl-L-homoserine <=> L-Cystathionine. O-Succinyl-L-homoserine + L-Cysteine <=> L-Cystathionine + Succinate (R03260, EC 2.5.1.48). Catalysed by cystathionine gamma-synthase: metB (C4PIVTH_1009).
Step 6: From the product of step 3: L-Homoserine <=> O-Phospho-L-homoserine. ATP + L-Homoserine <=> ADP + O-Phospho-L-homoserine (R01771, EC 2.7.1.39). Catalysed by phosphoserine / homoserine phosphotransferase: thrH (C4PIVTH_1075); homoserine kinase type II: thrB (C4PIVTH_1588).
Step 7: O-Phospho-L-homoserine <=> L-Cystathionine. Reaction R13363. No gene is listed for this step.
Step 8: L-Cystathionine <=> L-Homocysteine. L-Cystathionine + H2O <=> L-Homocysteine + Ammonia + Pyruvate (R01286, EC 4.4.1.13). Catalysed by cysteine-S-conjugate beta-lyase: C4PIVTH_1776.
Step 9: L-Homocysteine <=> L-Methionine. 5-Methyltetrahydrofolate + L-Homocysteine <=> Tetrahydrofolate + L-Methionine (R00946, EC 2.1.1.13). Catalysed by 5-methyltetrahydrofolate--homocysteine methyltransferase: metH (C4PIVTH_1045).

Deoxyribonucleotide biosynthesis, ADP/GDP/CDP/UDP => dATP/dGTP/dCTP/dUTP (module M00053, complete in this genome):
Step 1: ADP <=> dADP. dADP + Thioredoxin disulfide + H2O <=> Thioredoxin + ADP (R02017, EC 1.17.4.1). Catalysed by ribonucleoside-diphosphate reductase alpha chain: C4PIVTH_0232, nrdA (C4PIVTH_2446); ribonucleoside-diphosphate reductase beta chain: C4PIVTH_2445.
Step 2: dADP <=> dATP. ATP + dADP <=> ADP + dATP (R01137, EC 2.7.4.6). Catalysed by nucleoside-diphosphate kinase: ndk (C4PIVTH_0442).
Step 3: New starting compound: GDP <=> dGDP. dGDP + Thioredoxin disulfide + H2O <=> GDP + Thioredoxin (R02019, EC 1.17.4.1). Catalysed by ribonucleoside-diphosphate reductase alpha chain: C4PIVTH_0232, nrdA; ribonucleoside-diphosphate reductase beta chain: C4PIVTH_2445.
Step 4: dGDP <=> dGTP. ATP + dGDP <=> ADP + dGTP (R01857, EC 2.7.4.6). Catalysed by nucleoside-diphosphate kinase: ndk.
Step 5: New starting compound: CDP <=> dCDP. dCDP + Thioredoxin disulfide + H2O <=> Thioredoxin + CDP (R02024, EC 1.17.4.1). Catalysed by ribonucleoside-diphosphate reductase alpha chain: C4PIVTH_0232, nrdA; ribonucleoside-diphosphate reductase beta chain: C4PIVTH_2445.
Step 6: dCDP <=> dCTP. ATP + dCDP <=> ADP + dCTP (R02326, EC 2.7.4.6). Catalysed by nucleoside-diphosphate kinase: ndk.
Step 7: New starting compound: UDP <=> dUDP. dUDP + Thioredoxin disulfide + H2O <=> Thioredoxin + UDP (R02018, EC 1.17.4.1). Catalysed by ribonucleoside-diphosphate reductase alpha chain: C4PIVTH_0232, nrdA; ribonucleoside-diphosphate reductase beta chain: C4PIVTH_2445.
Step 8: dUDP <=> dUTP. ATP + dUDP <=> ADP + dUTP (R02331, EC 2.7.4.6). Catalysed by nucleoside-diphosphate kinase: ndk.

Ubiquinone biosynthesis, O2-independent, prokaryotes, chorismate (+ polyprenyl-PP) => ubiquinol (module M00989, complete in this genome):
Step 1: Chorismate <=> 4-Hydroxybenzoate. Reaction R01302 (ubiC), as in step 1 of module M00117.
Step 2: 4-Hydroxybenzoate + all-trans-Polyprenyl diphosphate <=> 4-Hydroxy-3-polyprenylbenzoate. Reaction R05000 (ubiA), as in step 2 of module M00117.
Step 3: 4-Hydroxy-3-polyprenylbenzoate <=> 2-Polyprenylphenol. Reaction R04985 (ubiD, ubiX), as in step 3 of module M00117.
Step 4: 2-Polyprenylphenol <=> 2-Polyprenyl-6-hydroxyphenol. 2-Polyprenylphenol + Prephenate + Acceptor <=> 2-Polyprenyl-6-hydroxyphenol + Phenylpyruvate + CO2 + Reduced acceptor (R13439, EC 1.97.1.15). Catalysed by 2-(all-trans-polyprenyl)phenol 6-hydroxylase (prephenate) UbiU: yhbU (C4PIVTH_0906); 2-(all-trans-polyprenyl)phenol 6-hydroxylase (prephenate) UbiV: C4PIVTH_0907.
Step 5: 2-Polyprenyl-6-hydroxyphenol <=> 2-Polyprenyl-6-methoxyphenol. Reaction R08769 (ubiG), as in step 5 of module M00117.
Step 6: 2-Polyprenyl-6-methoxyphenol <=> 2-Methoxy-6-all-trans-polyprenyl-1,4-benzoquinol. 2-Polyprenyl-6-methoxyphenol + Prephenate + Acceptor <=> 2-Methoxy-6-all-trans-polyprenyl-1,4-benzoquinol + Phenylpyruvate + CO2 + Reduced acceptor (R13440, EC 1.97.1.15). Catalysed by 2-(all-trans-polyprenyl)phenol 6-hydroxylase (prephenate) UbiU: yhbU; 2-(all-trans-polyprenyl)phenol 6-hydroxylase (prephenate) UbiV: C4PIVTH_0907.
Step 7: 2-Methoxy-6-all-trans-polyprenyl-1,4-benzoquinol <=> 5-Methoxy-2-methyl-3-(all-trans-polyprenyl)benzene-1,4-diol. Reaction R09737 (ubiE), as in step 7 of module M00117.
Step 8: 5-Methoxy-2-methyl-3-(all-trans-polyprenyl)benzene-1,4-diol <=> 3-Demethylubiquinol. 5-Methoxy-2-methyl-3-(all-trans-polyprenyl)benzene-1,4-diol + Prephenate + Acceptor <=> 3-Demethylubiquinol + Phenylpyruvate + CO2 + Reduced acceptor (R13441, EC 1.97.1.15). Catalysed by 2-(all-trans-polyprenyl)phenol 6-hydroxylase (prephenate) UbiU: yhbU; 2-(all-trans-polyprenyl)phenol 6-hydroxylase (prephenate) UbiV: C4PIVTH_0907.
Step 9: 3-Demethylubiquinol <=> Ubiquinol. Reaction R12657 (ubiG), as in step 9 of module M00117.

PreQ1 biosynthesis, GTP => 7-Aminomethyl-7-deazaguanine (module M00988, complete in this genome):
Step 1: GTP <=> Formamidopyrimidine nucleoside triphosphate. GTP + H2O <=> Formamidopyrimidine nucleoside triphosphate (R00428, EC 3.5.4.16). Catalysed by GTP cyclohydrolase IA: folE (C4PIVTH_4040); GTP cyclohydrolase IB: folE (C4PIVTH_2969).
Step 2: Formamidopyrimidine nucleoside triphosphate <=> 2,5-Diaminopyrimidine nucleoside triphosphate. Formamidopyrimidine nucleoside triphosphate + H2O <=> 2,5-Diaminopyrimidine nucleoside triphosphate + Formate (R05046, EC 3.5.4.16). Catalysed by GTP cyclohydrolase IA: folE; GTP cyclohydrolase IB: folE.
Step 3: 2,5-Diaminopyrimidine nucleoside triphosphate <=> 2,5-Diamino-6-(5'-triphosphoryl-3',4'-trihydroxy-2'-oxopentyl)-amino-4-oxopyrimidine (R05048, EC 3.5.4.16). Catalysed by GTP cyclohydrolase IA: folE; GTP cyclohydrolase IB: folE.
Step 4: 2,5-Diamino-6-(5'-triphosphoryl-3',4'-trihydroxy-2'-oxopentyl)-amino-4-oxopyrimidine <=> 7,8-Dihydroneopterin 3'-triphosphate. 7,8-Dihydroneopterin 3'-triphosphate + H2O <=> 2,5-Diamino-6-(5'-triphosphoryl-3',4'-trihydroxy-2'-oxopentyl)-amino-4-oxopyrimidine (R04639, EC 3.5.4.16). Catalysed by GTP cyclohydrolase IA: folE; GTP cyclohydrolase IB: folE.
Step 5: 7,8-Dihydroneopterin 3'-triphosphate <=> 6-Carboxy-5,6,7,8-tetrahydropterin. 7,8-Dihydroneopterin 3'-triphosphate + H2O <=> 6-Carboxy-5,6,7,8-tetrahydropterin + Acetaldehyde + Triphosphate (R09959, EC 4.1.2.50). Catalysed by 6-pyruvoyltetrahydropterin/6-carboxytetrahydropterin synthase: C4PIVTH_2548.
Step 6: 6-Carboxy-5,6,7,8-tetrahydropterin <=> 7-Carboxy-7-carbaguanine. 6-Carboxy-5,6,7,8-tetrahydropterin <=> 7-Carboxy-7-carbaguanine + Ammonia (R10002, EC 4.3.99.3). Catalysed by 7-carboxy-7-deazaguanine synthase: queE (C4PIVTH_0783).
Step 7: 7-Carboxy-7-carbaguanine <=> 7-Cyano-7-carbaguanine. 2 ATP + Ammonia + 7-Carboxy-7-carbaguanine <=> 2 AMP + 2 Diphosphate + 7-Cyano-7-carbaguanine (R09978, EC 6.3.4.20). Catalysed by 7-cyano-7-deazaguanine synthase: queC (C4PIVTH_0784).
Step 8: 7-Cyano-7-carbaguanine <=> 7-Aminomethyl-7-carbaguanine. 7-Aminomethyl-7-carbaguanine + 2 NADP+ <=> 7-Cyano-7-carbaguanine + 2 NADPH + 2 H+ (R07605, EC 1.7.1.13). Catalysed by 7-cyano-7-deazaguanine reductase: queF (C4PIVTH_1725).

Shikimate pathway, phosphoenolpyruvate + erythrose-4P => chorismate (module M00022, complete in this genome):
Step 1: Phosphoenolpyruvate + D-Erythrose 4-phosphate <=> 2-Dehydro-3-deoxy-D-arabino-heptonate 7-phosphate. Phosphoenolpyruvate + D-Erythrose 4-phosphate + H2O <=> 2-Dehydro-3-deoxy-D-arabino-heptonate 7-phosphate + Orthophosphate (R01826, EC 2.5.1.54). Catalysed by 3-deoxy-7-phosphoheptulonate synthase: aroG (C4PIVTH_2439), aroF (C4PIVTH_3617).
Step 2: 2-Dehydro-3-deoxy-D-arabino-heptonate 7-phosphate <=> 3-Dehydroquinate. 2-Dehydro-3-deoxy-D-arabino-heptonate 7-phosphate <=> 3-Dehydroquinate + Orthophosphate (R03083, EC 4.2.3.4). Catalysed by 3-dehydroquinate synthase: aroB (C4PIVTH_0715).
Step 3: 3-Dehydroquinate <=> 3-Dehydroshikimate. 3-Dehydroquinate <=> 3-Dehydroshikimate + H2O (R03084, EC 4.2.1.10). Catalysed by 3-dehydroquinate dehydratase II: aroQ (C4PIVTH_0867).
Step 4: 3-Dehydroshikimate <=> Shikimate. Shikimate + NADP+ <=> 3-Dehydroshikimate + NADPH + H+ (R02413, EC 1.1.1.25). Catalysed by shikimate dehydrogenase: aroE (C4PIVTH_1788).
Step 5: Shikimate <=> Shikimate 3-phosphate. ATP + Shikimate <=> ADP + Shikimate 3-phosphate (R02412, EC 2.7.1.71). Catalysed by shikimate kinase: aroK (C4PIVTH_0716).
Step 6: Shikimate 3-phosphate <=> 5-O-(1-Carboxyvinyl)-3-phosphoshikimate. Phosphoenolpyruvate + Shikimate 3-phosphate <=> Orthophosphate + 5-O-(1-Carboxyvinyl)-3-phosphoshikimate (R03460, EC 2.5.1.19). Catalysed by 3-phosphoshikimate 1-carboxyvinyltransferase: cmk (C4PIVTH_0154).
Step 7: 5-O-(1-Carboxyvinyl)-3-phosphoshikimate <=> Chorismate. 5-O-(1-Carboxyvinyl)-3-phosphoshikimate <=> Chorismate + Orthophosphate (R01714, EC 4.2.3.5). Catalysed by chorismate synthase: aroC (C4PIVTH_0187).

UDP-MurNAc biosynthesis, Fru-6P => UDP-MurNAc (module M00995, complete in this genome):
Step 1: D-Fructose 6-phosphate <=> D-Glucosamine 6-phosphate. L-Glutamine + D-Fructose 6-phosphate <=> L-Glutamate + D-Glucosamine 6-phosphate (R00768, EC 2.6.1.16). Catalysed by glutamine---fructose-6-phosphate transaminase (isomerizing): glmS (C4PIVTH_0701).
Step 2: D-Glucosamine 6-phosphate <=> alpha-D-Glucosamine 1-phosphate. alpha-D-Glucosamine 1-phosphate <=> D-Glucosamine 6-phosphate (R02060, EC 5.4.2.10). Catalysed by phosphoglucosamine mutase: glmM (C4PIVTH_2857).
Step 3: alpha-D-Glucosamine 1-phosphate <=> N-Acetyl-alpha-D-glucosamine 1-phosphate. Acetyl-CoA + alpha-D-Glucosamine 1-phosphate <=> CoA + N-Acetyl-alpha-D-glucosamine 1-phosphate (R05332, EC 2.3.1.157). Catalysed by bifunctional UDP-N-acetylglucosamine pyrophosphorylase / glucosamine-1-phosphate N-acetyltransferase: glmU (C4PIVTH_0702).
Step 4: N-Acetyl-alpha-D-glucosamine 1-phosphate <=> UDP-N-acetyl-alpha-D-glucosamine. UTP + N-Acetyl-alpha-D-glucosamine 1-phosphate <=> Diphosphate + UDP-N-acetyl-alpha-D-glucosamine (R00416, EC 2.7.7.23). Catalysed by bifunctional UDP-N-acetylglucosamine pyrophosphorylase / glucosamine-1-phosphate N-acetyltransferase: glmU.
Step 5: UDP-N-acetyl-alpha-D-glucosamine <=> UDP-N-acetyl-3-(1-carboxyvinyl)-D-glucosamine. Phosphoenolpyruvate + UDP-N-acetyl-alpha-D-glucosamine <=> UDP-N-acetyl-3-(1-carboxyvinyl)-D-glucosamine + Orthophosphate (R00660, EC 2.5.1.7). Catalysed by UDP-N-acetylglucosamine 1-carboxyvinyltransferase: murA (C4PIVTH_0601).
Step 6: UDP-N-acetyl-3-(1-carboxyvinyl)-D-glucosamine <=> UDP-N-acetylmuramate. UDP-N-acetylmuramate + NAD+ <=> UDP-N-acetyl-3-(1-carboxyvinyl)-D-glucosamine + NADH + H+ (R03191, EC 1.3.1.98). Catalysed by UDP-N-acetylmuramate dehydrogenase: murB (C4PIVTH_1000). Alternatively: UDP-N-acetylmuramate + NADP+ <=> UDP-N-acetyl-3-(1-carboxyvinyl)-D-glucosamine + NADPH + H+ (R03192, EC 1.3.1.98). Catalysed by UDP-N-acetylmuramate dehydrogenase: murB.

Tryptophan biosynthesis, chorismate => tryptophan (module M00023, complete in this genome):
Step 1: Chorismate <=> Anthranilate. Chorismate + Ammonia <=> Anthranilate + Pyruvate + H2O (R00985, EC 4.1.3.27). Catalysed by anthranilate synthase component I: trpE (C4PIVTH_0573); anthranilate synthase component II: pabA (C4PIVTH_0572). Alternatively: Chorismate + L-Glutamine <=> Anthranilate + Pyruvate + L-Glutamate (R00986, EC 4.1.3.27). Catalysed by anthranilate synthase component I: trpE; anthranilate synthase component II: pabA.
